A KEGG organism pathway
Organism: Capsulimonas corticalis (Prokaryotes > Bacteria > Armatimonadota > Capsulimonas)
The steps and any description are KEGG's general ones. This genome's genes are matched to them by orthology.

Reaction sequence 1:
1. beta-D-Glucose 6-phosphate => D-Glucono-1,5-lactone 6-phosphate. beta-D-Glucose 6-phosphate + NADP+ <=> D-Glucono-1,5-lactone 6-phosphate + NADPH + H+ (R02736, EC 1.1.1.363, 1.1.1.49). Catalysed by glucose-6-phosphate 1-dehydrogenase: zwf (CCAX7_002210). Alternatively: beta-D-Glucose 6-phosphate + NAD+ <=> D-Glucono-1,5-lactone 6-phosphate + NADH + H+ (R10907, EC 1.1.1.363). Catalysed by glucose-6-phosphate 1-dehydrogenase: zwf.
2. D-Glucono-1,5-lactone 6-phosphate => 6-Phospho-D-gluconate. D-Glucono-1,5-lactone 6-phosphate + H2O <=> 6-Phospho-D-gluconate (R02035, EC 3.1.1.31). Catalysed by 6-phosphogluconolactonase: CCAX7_50450.
3. 6-Phospho-D-gluconate => D-Ribulose 5-phosphate. 6-Phospho-D-gluconate + NADP+ <=> D-Ribulose 5-phosphate + CO2 + NADPH + H+ (R01528, EC 1.1.1.44). Catalysed by 6-phosphogluconate dehydrogenase: gndA (CCAX7_002220), gnd (CCAX7_002230). Alternatively: 6-Phospho-D-gluconate + NAD+ <=> D-Ribulose 5-phosphate + CO2 + NADH + H+ (R10221, EC 1.1.1.343). Catalysed by 6-phosphogluconate dehydrogenase: gndA, gnd.
4. D-Ribulose 5-phosphate <=> D-Xylulose 5-phosphate (R01529, EC 5.1.3.1). Catalysed by ribulose-phosphate 3-epimerase: rpe (CCAX7_33110).
5. From the product of step 3: D-Ribulose 5-phosphate <=> D-Ribose 5-phosphate. D-Ribose 5-phosphate <=> D-Ribulose 5-phosphate (R01056, EC 5.3.1.6). Catalysed by ribose 5-phosphate isomerase A: rpiA (CCAX7_13060).
6. D-Ribose 5-phosphate + D-Xylulose 5-phosphate <=> Sedoheptulose 7-phosphate + D-Glyceraldehyde 3-phosphate. Sedoheptulose 7-phosphate + D-Glyceraldehyde 3-phosphate <=> D-Ribose 5-phosphate + D-Xylulose 5-phosphate (R01641, EC 2.2.1.1). Catalysed by transketolase: CCAX7_43310.
7. Sedoheptulose 7-phosphate + D-Glyceraldehyde 3-phosphate <=> D-Erythrose 4-phosphate + D-Fructose 6-phosphate (R08575, EC 2.2.1.2). Catalysed by transaldolase: tal_1 (CCAX7_14160), tal_2 (CCAX7_48260).
8. D-Erythrose 4-phosphate + D-Xylulose 5-phosphate <=> D-Fructose 6-phosphate + D-Glyceraldehyde 3-phosphate. D-Fructose 6-phosphate + D-Glyceraldehyde 3-phosphate <=> D-Erythrose 4-phosphate + D-Xylulose 5-phosphate (R01067, EC 2.2.1.1). Catalysed by transketolase: CCAX7_43310.
9. D-Fructose 6-phosphate <=> alpha-D-Glucose 6-phosphate. alpha-D-Glucose 6-phosphate <=> D-Fructose 6-phosphate (R13199, EC 5.3.1.9). Catalysed by glucose-6-phosphate isomerase: pgi (CCAX7_47510).
10. alpha-D-Glucose 6-phosphate <=> beta-D-Glucose 6-phosphate (R02739, EC 5.3.1.9). Catalysed by glucose-6-phosphate isomerase: pgi.

Reaction sequence 2:
1. alpha-D-Glucose => alpha-D-Glucose 6-phosphate. ATP + alpha-D-Glucose <=> ADP + alpha-D-Glucose 6-phosphate (R01786, EC 2.7.1.2). Catalysed by glucokinase: CCAX7_001120.
2. alpha-D-Glucose 6-phosphate <=> D-Fructose 6-phosphate. Reaction R13199 (pgi), as in step 9 of reaction sequence 1.
3. D-Fructose 6-phosphate => D-Fructose 1,6-bisphosphate. ATP + D-Fructose 6-phosphate <=> ADP + D-Fructose 1,6-bisphosphate (R00756, EC 2.7.1.11). Catalysed by ATP-dependent phosphofructokinase / diphosphate-dependent phosphofructokinase: pfp (CCAX7_47230).
4. D-Fructose 1,6-bisphosphate <=> Glycerone phosphate + D-Glyceraldehyde 3-phosphate (R01068, EC 4.1.2.13). Catalysed by fructose-bisphosphate aldolase, class I: CCAX7_29210; fructose-bisphosphate aldolase, class II: CCAX7_21090.
5. Glycerone phosphate <=> D-Glyceraldehyde 3-phosphate. D-Glyceraldehyde 3-phosphate <=> Glycerone phosphate (R01015, EC 5.3.1.1). Catalysed by triosephosphate isomerase (TIM): tpiA (CCAX7_49840).
6. D-Glyceraldehyde 3-phosphate <=> 3-Phospho-D-glyceroyl phosphate. D-Glyceraldehyde 3-phosphate + Orthophosphate + NAD+ <=> 3-Phospho-D-glyceroyl phosphate + NADH + H+ (R01061, EC 1.2.1.12). Catalysed by glyceraldehyde 3-phosphate dehydrogenase (phosphorylating): CCAX7_21400, CCAX7_22380.
7. 3-Phospho-D-glyceroyl phosphate <=> 3-Phospho-D-glycerate. ATP + 3-Phospho-D-glycerate <=> ADP + 3-Phospho-D-glyceroyl phosphate (R01512, EC 2.7.2.3). Catalysed by phosphoglycerate kinase: pgk (CCAX7_22530).
8. 3-Phospho-D-glycerate <=> 2-Phospho-D-glycerate. 2-Phospho-D-glycerate <=> 3-Phospho-D-glycerate (R01518, EC 5.4.2.11, 5.4.2.12). Catalysed by 2,3-bisphosphoglycerate-dependent phosphoglycerate mutase: gpmA (CCAX7_12860); 2,3-bisphosphoglycerate-independent phosphoglycerate mutase: CCAX7_59010.
9. 2-Phospho-D-glycerate <=> Phosphoenolpyruvate. 2-Phospho-D-glycerate <=> Phosphoenolpyruvate + H2O (R00658, EC 4.2.1.11). Catalysed by enolase 1/2/3: eno (CCAX7_31300).
10. Phosphoenolpyruvate => Pyruvate. ATP + Pyruvate <=> ADP + Phosphoenolpyruvate (R00200, EC 2.7.1.40). Catalysed by pyruvate kinase: pyk (CCAX7_34770).

Reaction sequence 3:
1. Acetyl-CoA + Oxaloacetate <=> Citrate. Citrate + CoA <=> Acetyl-CoA + H2O + Oxaloacetate (R00351, EC 2.3.3.1, 2.3.3.5). Catalysed by citrate synthase: CCAX7_003740, CCAX7_18480, CCAX7_18490, citZ (CCAX7_43720).
2. Citrate => Isocitrate. Citrate <=> cis-Aconitate + H2O (R01325, EC 4.2.1.3). Catalysed by aconitate hydratase: acn (CCAX7_51800). Then: Isocitrate <=> cis-Aconitate + H2O (R01900, EC 4.2.1.3). Catalysed by aconitate hydratase: acn. Alternatively: Citrate <=> Isocitrate (R01324, EC 4.2.1.3). Catalysed by aconitate hydratase: acn.
3. Isocitrate => 2-Oxoglutarate. Isocitrate + NADP+ <=> Oxalosuccinate + NADPH + H+ (R01899, EC 1.1.1.42). Catalysed by isocitrate dehydrogenase: leuB_1 (CCAX7_20020). Then: Oxalosuccinate <=> 2-Oxoglutarate + CO2 (R00268, EC 1.1.1.42). Catalysed by isocitrate dehydrogenase: leuB_1. Alternatively: Isocitrate + NADP+ <=> 2-Oxoglutarate + CO2 + NADPH + H+ (R00267, EC 1.1.1.42). Catalysed by isocitrate dehydrogenase: leuB_1.
4. 2-Oxoglutarate + Enzyme N6-(lipoyl)lysine => [Dihydrolipoyllysine-residue succinyltransferase] S-succinyldihydrolipoyllysine. 2-Oxoglutarate + Thiamin diphosphate <=> 3-Carboxy-1-hydroxypropyl-ThPP + CO2 (R00621, EC 1.2.4.2). Catalysed by 2-oxoglutarate dehydrogenase E1 component: CCAX7_38990. Then: 3-Carboxy-1-hydroxypropyl-ThPP + Enzyme N6-(lipoyl)lysine <=> [Dihydrolipoyllysine-residue succinyltransferase] S-succinyldihydrolipoyllysine + Thiamin diphosphate (R03316, EC 1.2.4.2). Catalysed by 2-oxoglutarate dehydrogenase E1 component: CCAX7_38990. Alternatively: 2-Oxoglutarate + Enzyme N6-(lipoyl)lysine <=> [Dihydrolipoyllysine-residue succinyltransferase] S-succinyldihydrolipoyllysine + CO2 (R01700, EC 1.2.4.2). Catalysed by 2-oxoglutarate dehydrogenase E1 component: CCAX7_38990.
5. [Dihydrolipoyllysine-residue succinyltransferase] S-succinyldihydrolipoyllysine => Succinyl-CoA + Enzyme N6-(dihydrolipoyl)lysine. Succinyl-CoA + Enzyme N6-(dihydrolipoyl)lysine <=> CoA + [Dihydrolipoyllysine-residue succinyltransferase] S-succinyldihydrolipoyllysine (R02570, EC 2.3.1.61). Catalysed by 2-oxoglutarate dehydrogenase E2 component (dihydrolipoamide succinyltransferase): CCAX7_39000.
6. Enzyme N6-(dihydrolipoyl)lysine => Enzyme N6-(lipoyl)lysine. Enzyme N6-(dihydrolipoyl)lysine + NAD+ <=> Enzyme N6-(lipoyl)lysine + NADH + H+ (R07618, EC 1.8.1.4). Catalysed by dihydrolipoyl dehydrogenase: CCAX7_38290.
7. Succinyl-CoA <=> Succinate. ATP + Succinate + CoA <=> ADP + Orthophosphate + Succinyl-CoA (R00405, EC 6.2.1.5). Catalysed by succinyl-CoA synthetase alpha subunit: CCAX7_47570; succinyl-CoA synthetase beta subunit: sucC (CCAX7_47590).
8. Succinate <=> Fumarate. Quinone + Succinate <=> Hydroquinone + Fumarate (R02164, EC 1.3.5.1). Catalysed by succinate dehydrogenase flavoprotein subunit: sdhA (CCAX7_47530); succinate dehydrogenase iron-sulfur subunit: sdhB (CCAX7_47520); succinate dehydrogenase cytochrome b subunit: CCAX7_47540.
9. Fumarate <=> (S)-Malate. (S)-Malate <=> Fumarate + H2O (R01082, EC 4.2.1.2). Catalysed by fumarate hydratase, class II: fumC (CCAX7_44250).
10. (S)-Malate <=> Oxaloacetate. (S)-Malate + NAD+ <=> Oxaloacetate + NADH + H+ (R00342, EC 1.1.1.37). Catalysed by malate dehydrogenase: mdh (CCAX7_003460).

Reaction sequence 4:
1. Glycine + Lipoylprotein <=> [Protein]-S8-aminomethyldihydrolipoyllysine + CO2 (R03425, EC 1.4.4.2). Catalysed by glycine cleavage system P protein (glycine dehydrogenase) subunit 1: CCAX7_44420; glycine cleavage system P protein (glycine dehydrogenase) subunit 2: gcvPB (CCAX7_44410).
2. [Protein]-S8-aminomethyldihydrolipoyllysine + Tetrahydrofolate <=> Dihydrolipoylprotein + 5,10-Methylenetetrahydrofolate + Ammonia (R04125, EC 2.1.2.10). Catalysed by glycine cleavage system T protein (aminomethyltransferase): gcvT (CCAX7_44440).
3. Dihydrolipoylprotein => Lipoylprotein. Dihydrolipoylprotein + NAD+ <=> Lipoylprotein + NADH + H+ (R03815, EC 1.8.1.4). Catalysed by dihydrolipoyl dehydrogenase: CCAX7_38290.
4. From the substrate of step 2: Glycine + Tetrahydrofolate => Ammonia + 5,10-Methylenetetrahydrofolate. Glycine + Tetrahydrofolate + NAD+ <=> 5,10-Methylenetetrahydrofolate + Ammonia + CO2 + NADH + H+ (R01221, EC 1.4.1.27). Catalysed by glycine cleavage system P protein (glycine dehydrogenase) subunit 1: CCAX7_44420; glycine cleavage system P protein (glycine dehydrogenase) subunit 2: gcvPB; dihydrolipoyl dehydrogenase: CCAX7_38290; glycine cleavage system T protein (aminomethyltransferase): gcvT; glycine cleavage system H protein: gcvH (CCAX7_44430).

Reaction sequence 5:
1. 3-Phospho-D-glycerate => 3-Phosphonooxypyruvate. 3-Phospho-D-glycerate + NAD+ <=> 3-Phosphonooxypyruvate + NADH + H+ (R01513, EC 1.1.1.95). Catalysed by D-3-phosphoglycerate dehydrogenase / 2-oxoglutarate reductase: serA (CCAX7_15670).
2. 3-Phosphonooxypyruvate => O-Phospho-L-serine. O-Phospho-L-serine + 2-Oxoglutarate <=> 3-Phosphonooxypyruvate + L-Glutamate (R04173, EC 2.6.1.52). Catalysed by phosphoserine aminotransferase: serC (CCAX7_15680).
3. O-Phospho-L-serine => L-Serine. O-Phospho-L-serine + H2O <=> L-Serine + Orthophosphate (R00582, EC 3.1.3.3). Catalysed by phosphoserine phosphatase: CCAX7_38490.

Reaction sequence 6:
1. L-Serine => O-Acetyl-L-serine. L-Serine + Acetyl-CoA <=> O-Acetyl-L-serine + CoA (R00586, EC 2.3.1.30). Catalysed by serine O-acetyltransferase: CCAX7_30620.
2. O-Acetyl-L-serine + Hydrogen sulfide => L-Cysteine. O-Acetyl-L-serine + Hydrogen sulfide <=> L-Cysteine + Acetate (R00897, EC 2.5.1.47). Catalysed by cysteine synthase: cysK1 (CCAX7_38810).

Reaction sequence 7 (genes listed for only part of it):
1. Glycine => L-Serine. 5,10-Methylenetetrahydrofolate + Glycine + H2O <=> Tetrahydrofolate + L-Serine (R00945, EC 2.1.2.1). Catalysed by glycine hydroxymethyltransferase: glyA (CCAX7_14060).
2. L-Serine => Hydroxypyruvate. Reaction R00588. No gene is listed for this step.
3. Hydroxypyruvate => D-Glycerate. D-Glycerate + NAD+ <=> Hydroxypyruvate + NADH + H+ (R01388, EC 1.1.1.29). Catalysed by glycerate dehydrogenase: CCAX7_53390.
4. D-Glycerate => 2-Phospho-D-glycerate. Reaction R08572. No gene is listed for this step.
5. 2-Phospho-D-glycerate <=> Phosphoenolpyruvate. Reaction R00658 (eno), as in step 9 of reaction sequence 2.
6. Phosphoenolpyruvate => Oxaloacetate. Orthophosphate + Oxaloacetate <=> H2O + Phosphoenolpyruvate + CO2 (R00345, EC 4.1.1.31). Catalysed by phosphoenolpyruvate carboxylase: ppc (CCAX7_49900).
7. Oxaloacetate <=> (S)-Malate. Reaction R00342 (mdh), as in step 10 of reaction sequence 3.
8. (S)-Malate => L-Malyl-CoA. Reaction R01256. No gene is listed for this step.
9. L-Malyl-CoA <=> Glyoxylate. Reaction R00473. No gene is listed for this step.
10. Glyoxylate => Glycine. Reaction R00588. No gene is listed for this step.

Further reactions:
Acetyl-CoA => Malonyl-CoA. ATP + Acetyl-CoA + HCO3- <=> ADP + Orthophosphate + Malonyl-CoA (R00742, EC 6.4.1.2). Catalysed by acetyl-CoA carboxylase, biotin carboxylase subunit: accC1 (CCAX7_27310); acetyl-CoA carboxylase carboxyl transferase subunit alpha: accA (CCAX7_29850); acetyl-CoA carboxylase carboxyl transferase subunit beta: accD (CCAX7_29840); acetyl-CoA carboxylase biotin carboxyl carrier protein: CCAX7_59070.
D-Erythrose 4-phosphate + Glycerone phosphate => Sedoheptulose 1,7-bisphosphate. Sedoheptulose 1,7-bisphosphate <=> Glycerone phosphate + D-Erythrose 4-phosphate (R01829, EC 4.1.2.13). Catalysed by fructose-bisphosphate aldolase, class I: CCAX7_29210; fructose-bisphosphate aldolase, class II: CCAX7_21090.
Pyruvate => Phosphoenolpyruvate. ATP + Pyruvate + Orthophosphate <=> AMP + Phosphoenolpyruvate + Diphosphate (R00206, EC 2.7.9.1). Catalysed by pyruvate, orthophosphate dikinase: CCAX7_64260.
Hydrogen peroxide => Oxygen. 2 Hydrogen peroxide <=> Oxygen + 2 H2O (R00009, EC 1.11.1.6). Catalysed by catalase: CCAX7_15530.
Acetate <=> Acetyl phosphate. ATP + Acetate <=> ADP + Acetyl phosphate (R00315, EC 2.7.2.1). Catalysed by acetate kinase: ackA (CCAX7_26410).
Acetate => Acetyl-CoA. ATP + Acetate + CoA <=> AMP + Diphosphate + Acetyl-CoA (R00235, EC 6.2.1.1). Catalysed by acetyl-CoA synthetase: CCAX7_47600.
10-Formyltetrahydrofolate => 5,10-Methenyltetrahydrofolate. 5,10-Methenyltetrahydrofolate + H2O <=> 10-Formyltetrahydrofolate + H+ (R01655, EC 3.5.4.9). Catalysed by methylenetetrahydrofolate dehydrogenase (NADP+) / methenyltetrahydrofolate cyclohydrolase: folD (CCAX7_27250).
5,10-Methenyltetrahydrofolate => 5,10-Methylenetetrahydrofolate. 5,10-Methylenetetrahydrofolate + NADP+ <=> 5,10-Methenyltetrahydrofolate + NADPH (R01220, EC 1.5.1.5). Catalysed by methylenetetrahydrofolate dehydrogenase (NADP+) / methenyltetrahydrofolate cyclohydrolase: folD.
5,10-Methylenetetrahydrofolate => 5-Methyltetrahydrofolate. 5-Methyltetrahydrofolate + NAD+ <=> 5,10-Methylenetetrahydrofolate + NADH + H+ (R07168, EC 1.5.1.54). Catalysed by methylenetetrahydrofolate reductase (NADH): metF (CCAX7_59270).
Oxaloacetate => Phosphoenolpyruvate. ATP + Oxaloacetate <=> ADP + Phosphoenolpyruvate + CO2 (R00341, EC 4.1.1.49). Catalysed by phosphoenolpyruvate carboxykinase (ATP): pckA2 (CCAX7_58990).
D-Ribose 5-phosphate <=> 5-Phospho-alpha-D-ribose 1-diphosphate. ATP + D-Ribose 5-phosphate <=> AMP + 5-Phospho-alpha-D-ribose 1-diphosphate (R01049, EC 2.7.6.1). Catalysed by ribose-phosphate pyrophosphokinase: CCAX7_005180, CCAX7_25800.
2-Oxoglutarate <=> L-Glutamate. L-Glutamate + NADP+ + H2O <=> 2-Oxoglutarate + Ammonia + NADPH + H+ (R00248, EC 1.4.1.3). Catalysed by glutamate dehydrogenase (NAD(P)+): CCAX7_48060.
(Z)-But-2-ene-1,2,3-tricarboxylate <=> (2S,3R)-3-Hydroxybutane-1,2,3-tricarboxylate. (2S,3R)-3-Hydroxybutane-1,2,3-tricarboxylate <=> (Z)-But-2-ene-1,2,3-tricarboxylate + H2O (R04425, EC 4.2.1.99). Catalysed by aconitate hydratase A / 2-methylisocitrate dehydratase: acn.
Pyruvate => Acetyl-CoA. Pyruvate + CoA + NAD+ <=> Acetyl-CoA + CO2 + NADH + H+ (R00209, EC 1.2.1.104). Catalysed by pyruvate dehydrogenase E1 component subunit alpha: pdhA (CCAX7_31030); pyruvate dehydrogenase E1 component subunit beta: pdhB (CCAX7_31040); dihydrolipoyl dehydrogenase: CCAX7_38290; pyruvate dehydrogenase E2 component (dihydrolipoyllysine-residue acetyltransferase): CCAX7_31050.
2-Oxoglutarate => Succinyl-CoA. 2-Oxoglutarate + CoA + NAD+ <=> Succinyl-CoA + CO2 + NADH + H+ (R08549, EC 1.2.1.105). Catalysed by 2-oxoglutarate dehydrogenase E1 component: CCAX7_38990; dihydrolipoyl dehydrogenase: CCAX7_38290; 2-oxoglutarate dehydrogenase E2 component (dihydrolipoamide succinyltransferase): CCAX7_39000.
alpha-D-Glucose 6-phosphate <=> beta-D-Fructose 6-phosphate (R02740, EC 5.3.1.9). Catalysed by glucose-6-phosphate isomerase: pgi.
L-Serine => Ammonia + Pyruvate. L-Serine <=> Pyruvate + Ammonia (R00220, EC 4.3.1.19). Catalysed by threonine dehydratase: CCAX7_13590, ilvA (CCAX7_53620), CCAX7_60720.

This pathway is Carbon metabolism - Capsulimonas corticalis.
KEGG pathway ccot01200
Class: Pathway map

Carbon metabolism is the most basic aspect of life. This map presents an overall view of central carbon metabolism, where the number of carbons is shown for each compound denoted by a circle, excluding a cofactor (CoA, CoM, THF, or THMPT) that is replaced by an asterisk. The map contains carbon utilization pathways of glycolysis (map00010), pentose phosphate pathway (map00030), and citrate cycle (map00020), and six known carbon fixation pathways (map00710 and map00720) as well as some pathways of methane metabolism (map00680). The six carbon fixation pathways are: (1) reductive pentose phosphate cycle (Calvin cycle) in plants and cyanobacteria that perform oxygenic photosynthesis, (2) reductive citrate cycle in photosynthetic green sulfur bacteria and some chemolithoautotrophs, (3) 3-hydroxypropionate bi-cycle in photosynthetic green nonsulfur bacteria, two variants of 4-hydroxybutyrate pathways in Crenarchaeota called (4) hydroxypropionate-hydroxybutyrate cycle and (5) dicarboxylate-hydroxybutyrate cycle, and (6) reductive acetyl-CoA pathway in methanogenic bacteria.

Modules complete in this genome:
Serine biosynthesis, glycerate-3P => serine (M00020)
Cysteine biosynthesis, serine => cysteine (M00021)
Citrate cycle, first carbon oxidation, oxaloacetate => 2-oxoglutarate (M00010)
Citrate cycle, second carbon oxidation, 2-oxoglutarate => oxaloacetate (M00011)
Glycolysis, core module involving three-carbon compounds (M00002)
Pentose phosphate pathway (Pentose phosphate cycle) (M00004)
PRPP biosynthesis, ribose-5P => PRPP (M00005)
Pentose phosphate pathway, oxidative phase, glucose-6P => ribulose-5P (M00006)
Glycolysis (Embden-Meyerhof pathway), glucose => pyruvate (M00001)
Pentose phosphate pathway, non-oxidative phase, fructose-6P => ribose-5P (M00007)
Citrate cycle (TCA cycle, Krebs cycle) (M00009)
Glycine cleavage system (M00621)
CAM (Crassulacean acid metabolism), dark (M00168)
Pyruvate oxidation, pyruvate => acetyl-CoA (M00307)
